GDP-mannose biosynthesis in an organism or community that the file does not name
Subsystem of filtered-Reactions.tbl (DriesClose/Validation-PaRMMoSaHN), a genome-scale metabolic model of an organism or community that the file does not name. It holds 6 reactions and 3 genes.

1. D-glucose-6-phosphate aldose-ketose-isomerase (rxn00558_c0), EC 5.3.1.9
   D-glucose-6-phosphate <=> D-fructose-6-phosphate  (cytosol)
   Genes: EGBHEG_08375 or EGBHEG_23370

2. D-mannose-6-phosphate aldose-ketose-isomerase (rxn00559_c0), EC 5.3.1.8
   D-mannose-6-phosphate <=> D-fructose-6-phosphate  (cytosol)
   Genes: EGBHEG_18470

3. beta-D-Glucose 6-phosphate ketol-isomerase (rxn02380_c0), EC 5.3.1.9
   beta-D-Glucose 6-phosphate <=> D-fructose-6-phosphate  (cytosol)
   Genes: EGBHEG_08375 or EGBHEG_23370

4. alpha-D-Glucose 6-phosphate ketol-isomerase (rxn01977_c0), EC 5.3.1.9
   D-glucose-6-phosphate <=> beta-D-Glucose 6-phosphate  (cytosol)
   Genes: EGBHEG_08375 or EGBHEG_23370

5. D-mannose-6-phosphate aldose-ketose-isomerase (rxn15270_c0), EC 5.3.1.8
   D-mannose-6-phosphate <=> 6-O-phosphonato-beta-D-fructofuranose  (cytosol)
   Genes: EGBHEG_18470

6. alpha-D-Glucose 6-phosphate ketol-isomerase (rxn15364_c0), EC 5.3.1.9
   6-O-phosphonato-alpha-D-glucopyranose <=> 6-O-phosphonato-beta-D-fructofuranose  (cytosol)
   Genes: EGBHEG_08375 or EGBHEG_23370